# Cardiolipin Biosynthesis CL(18:2(9Z,12Z)/18:2(9Z,12Z)/20:2(11Z,14Z)/18:2(9Z,12Z)) (SMP0657611)

Organism: Rattus norvegicus
Category: Metabolite Pathway / Metabolic
Propagated by homology from SMP0217710

## Summary
Cardiolipin (CL) is an important component of the inner mitochondrial membrane where it constitutes about 20% of the total lipid composition. It is essential for the optimal function of numerous enzymes that are involved in mitochondrial energy metabolism (Wikipedia). Cardiolipin biosynthesis occurs mainly in the mitochondria, but there also exists an alternative synthesis route for CDP-diacylglycerol that takes place in the endoplasmic reticulum. This second route may supplement this pathway. All membrane-localized enzymes are coloured dark green in the image. First, dihydroxyacetone phosphate (or glycerone phosphate) from glycolysis is used by the cytosolic enzyme glycerol-3-phosphate dehydrogenase [NAD(+)] to synthesize sn-glycerol 3-phosphate. Second, the mitochondrial outer membrane enzyme glycerol-3-phosphate acyltransferase esterifies an acyl-group to the sn-1 position of sn-glycerol 3-phosphate to form 1-acyl-sn-glycerol 3-phosphate (lysophosphatidic acid or LPA). Third, the enzyme 1-acyl-sn-glycerol-3-phosphate acyltransferase converts LPA into phosphatidic acid (PA or 1,2-diacyl-sn-glycerol 3-phosphate) by esterifying an acyl-group to the sn-2 position of the glycerol backbone. PA is then transferred to the inner mitochondrial membrane to continue cardiolipin synthesis. Fourth, magnesium-dependent phosphatidate cytidylyltransferase catalyzes the conversion of PA into CDP-diacylglycerol. Fifth, CDP-diacylglycerol--glycerol-3-phosphate 3-phosphatidyltransferase synthesizes phosphatidylglycerophosphate (PGP). Sixth, phosphatidylglycerophosphatase and protein-tyrosine phosphatase dephosphorylates PGP to form phosphatidylglycerol (PG). Last, cardiolipin synthase catalyzes the synthesis of cardiolipin by transferring a phosphatidyl group from a second CDP-diacylglycerol to PG. It requires a divalent metal cation cofactor.

## References
PMID 15057822, PMID 22673903, PMID 15489334, PMID 15632090